Glycolysis / Gluconeogenesis in Spiroplasma cantharicola
Subsystem of KBase model GCF_001281045.1, a genome-scale metabolic model of Spiroplasma cantharicola. It holds 16 reactions and 24 genes.
The model file names no subsystems; reactions are grouped by the subsystem or pathway that their identifiers have in BiGG, VMH, KEGG or MetaCyc, so a group may be only a fragment of its pathway.

- H2O + Salicin-6P → beta-D-Glucose 6-phosphate + Saligenin in the cytosol. Salicin 6-phosphate glucohydrolase (EC 3.2.1.86), encoded by SCANT_RS02275 and SCANT_RS03625 and SCANT_RS03330 and SCANT_RS03115 and SCANT_RS04150 and SCANT_RS02925 and SCANT_RS02945 and SCANT_RS03250 and SCANT_RS02905 and SCANT_RS04145 and SCANT_RS02920.
- beta-D-Glucose 6-phosphate ⇌ D-fructose-6-phosphate in the cytosol. beta-D-Glucose 6-phosphate ketol-isomerase (EC 5.3.1.9), encoded by SCANT_RS04080.
- D-glucose-6-phosphate ⇌ beta-D-Glucose 6-phosphate in the cytosol. alpha-D-Glucose 6-phosphate ketol-isomerase (EC 5.1.3.15, 5.3.1.9), encoded by SCANT_RS04080.
- NAD + Phosphate + Glyceraldehyde3-phosphate ⇌ NADH + H+ + 1,3-Bisphospho-D-glycerate in the cytosol. D-Glyceraldehyde-3-phosphate:NAD+ oxidoreductase(phosphorylating) (EC 1.2.1.12, 1.2.1.59), encoded by SCANT_RS04390.
- ATP + 3-Phosphoglycerate ⇌ ADP + 1,3-Bisphospho-D-glycerate in the cytosol. ATP:3-phospho-D-glycerate 1-phosphotransferase (EC 2.7.2.3), encoded by SCANT_RS04380.
- NAD + L-Lactate ⇌ NADH + Pyruvate + H+ in the cytosol. (S)-Lactate:NAD+ oxidoreductase (EC 1.1.1.27), encoded by SCANT_RS04590.
- ATP + Pyruvate ⇌ ADP + Phosphoenolpyruvate + H+ in the cytosol. ATP:pyruvate 2-O-phosphotransferase (EC 2.7.1.40), encoded by SCANT_RS01040 and SCANT_RS01035.
- 2-Phospho-D-glycerate ⇌ H2O + Phosphoenolpyruvate in the cytosol. 2-phospho-D-glycerate hydro-lyase (phosphoenolpyruvate-forming) (EC 4.2.1.11), encoded by SCANT_RS01010.
- Pyruvate + TPP + H+ → CO2 + 2-Hydroxyethyl-ThPP in the cytosol. pyruvate:thiamin diphosphate acetaldehydetransferase (decarboxylating) (EC 1.2.4.1, 2.2.1.6, 4.1.1.1), encoded by SCANT_RS04895 and SCANT_RS04890.
- Lipoamide + 2-Hydroxyethyl-ThPP ⇌ TPP + S-Acetyldihydrolipoamide in the cytosol. 2-(alpha-Hydroxyethyl)thiamine diphosphate:lipoamide (EC 1.2.4.1), encoded by SCANT_RS04895 and SCANT_RS04890.
- Acetyl-CoA + Dihydrolipoamide ⇌ CoA + S-Acetyldihydrolipoamide in the cytosol. acetyl-CoA:enzyme N6-(dihydrolipoyl)lysine S-acetyltransferase (EC 2.3.1.12), encoded by SCANT_RS04885.
- Glyceraldehyde3-phosphate ⇌ Glycerone-phosphate in the cytosol. D-glyceraldehyde-3-phosphate aldose-ketose-isomerase (EC 5.3.1.1), encoded by SCANT_RS00845.
- H2O + Arbutin-6P → Quinol + beta-D-Glucose 6-phosphate in the cytosol. Arbutin 6-phosphate glucohydrolase (EC 3.2.1.86), encoded by SCANT_RS04145 and SCANT_RS03625 and SCANT_RS04150 and SCANT_RS03115 and SCANT_RS03330 and SCANT_RS02925 and SCANT_RS03250 and SCANT_RS02945 and SCANT_RS02905 and SCANT_RS02275 and SCANT_RS02920.
- 2-Phospho-D-glycerate ⇌ 3-Phosphoglycerate in the cytosol. 2-Phospho-D-glycerate 2,3-phosphomutase (EC 5.4.2.1, 5.4.2.11, 5.4.2.12), encoded by SCANT_RS00855.
- H2O + NADP + Glyceraldehyde3-phosphate → NADPH + 2 H+ + 3-Phosphoglycerate in the cytosol. D-glyceraldehyde 3-phosphate:NADP+ oxidoreductase (EC 1.2.1.9), encoded by SCANT_RS04060.
- D-glucose-6-phosphate → Glucose-1-phosphate in the cytosol. alpha-D-Glucose 1-phosphate 1,6-phosphomutase (EC 5.4.2.2, 5.4.2.5), no gene assigned.